Nitrogen metabolism in Bordetella genomosp 13 AU7206
Subsystem of EMBL GEMs Bordetella genomosp 13 AU7206, a genome-scale metabolic model of Bordetella genomosp 13 AU7206. It holds 6 reactions and 5 genes.
The model file names no subsystems; reactions are grouped by the subsystem or pathway that their identifiers have in BiGG, VMH, KEGG or MetaCyc, so a group may be only a fragment of its pathway.

1. Cyanate aminohydrolase, EC 4.2.1.104
   Cyanate + 3 H+ + Bicarbonate → 2 CO2 + Ammonium  (cytosol)
   Genes: WP_086081071.1

2. GLYCL 2, EC 2.1.2.10
   CO2 + 5,10-Methylenetetrahydrofolate + NADH + Ammonium → Glycine + NAD+ + 5,6,7,8-Tetrahydrofolate  (cytosol)
   Genes: WP_086077420.1

3. Carboxylic acid dissociation
   CO2 + H2O ⇌ Carbonic acid  (cytosol)
   Genes: WP_086080437.1

4. Nitric oxide dioxygenase, EC 1.14.12.17
   NADH + 2 Nitric oxide + 2 O2 → H+ + NAD+ + 2 Nitrate  (cytosol)
   Genes: WP_086079219.1

5. Ferredoxin-nitrate reductase, EC 1.7.7.2
   2 H+ + Nitrate + 2 Reduced ferredoxin → H2O + Nitrite + 2 Oxidized ferredoxin  (cytosol)
   Genes: WP_086080956.1

6. Nitric oxide dioxygenase, EC 1.14.12.17
   NADPH + 2 Nitric oxide + 2 O2 → H+ + NADP+ + 2 Nitrate  (cytosol)
   Genes: WP_086079219.1

Genes: WP_086081071.1, WP_086077420.1, WP_086080437.1, WP_086080956.1, WP_086079219.1